S. cerevisiae genome-scale model (behzadk/ParaGEM): Transport, extracellular
Organism: Saccharomyces cerevisiae S288C
133 reactions and 86 genes.

1. Acetate transporter (ADY2)
   H(+) [extracellular] + acetate_C2H4O2 [extracellular] <-> acetate_C2H4O2 [cytoplasm]
   Genes: ADY2 [YCR010C] or BPH1 [YCR032W]

2. General amino acid permease AGP1 (AGP1_1)
   L-glutamate_C5H9NO4 [extracellular] <-> L-glutamate_C5H9NO4 [cytoplasm]
   Genes: AGP1 [YCL025C] or STL1 [YDR536W] or AGP3 [YFL055W] or GAP1 [YKR039W] or DIP5 [YPL265W]

3. General amino acid permease AGP1 (AGP1_10)
   H(+) [extracellular] + L-tyrosine_C9H11NO3 [extracellular] <-> L-tyrosine_C9H11NO3 [cytoplasm]
   Genes: BAP2 [YBR068C] or TAT1 [YBR069C] or AGP1 [YCL025C] or BAP3 [YDR046C] or GAP1 [YKR039W] or TAT2 [YOL020W]

4. General amino acid permease AGP1 (AGP1_11)
   H(+) [extracellular] + L-valine_C5H11NO2 [extracellular] <-> L-valine_C5H11NO2 [cytoplasm]
   Genes: BAP2 [YBR068C] or TAT1 [YBR069C] or AGP1 [YCL025C] or BAP3 [YDR046C] or GAP1 [YKR039W]

5. General amino acid permease AGP1 (AGP1_12)
   H(+) [extracellular] + L-serine_C3H7NO3 [extracellular] <-> L-serine_C3H7NO3 [cytoplasm]
   Genes: AGP1 [YCL025C] or GNP1 [YDR508C] or AGP3 [YFL055W] or GAP1 [YKR039W] or DIP5 [YPL265W]

6. General amino acid permease AGP1 (AGP1_13)
   H(+) [extracellular] + L-threonine_C4H9NO3 [extracellular] <-> L-threonine_C4H9NO3 [cytoplasm]
   Genes: TAT1 [YBR069C] or AGP1 [YCL025C] or GNP1 [YDR508C] or GAP1 [YKR039W]

7. General amino acid permease AGP1 (AGP1_2)
   H(+) [extracellular] + L-alanine_C3H7NO2 [extracellular] <-> L-alanine_C3H7NO2 [cytoplasm]
   Genes: AGP1 [YCL025C] or GAP1 [YKR039W] or TAT2 [YOL020W] or PUT4 [YOR348C] or DIP5 [YPL265W]

8. General amino acid permease AGP1 (AGP1_3)
   H(+) [extracellular] + L-asparagine_C4H8N2O3 [extracellular] <-> L-asparagine_C4H8N2O3 [cytoplasm]
   Genes: AGP1 [YCL025C] or GNP1 [YDR508C] or GAP1 [YKR039W] or DIP5 [YPL265W]

9. General amino acid permease AGP1 (AGP1_4)
   H(+) [extracellular] + L-glutamine_C5H10N2O3 [extracellular] <-> L-glutamine_C5H10N2O3 [cytoplasm]
   Genes: AGP1 [YCL025C] or GNP1 [YDR508C] or GAP1 [YKR039W] or DIP5 [YPL265W]

10. General amino acid permease AGP1 (AGP1_5)
   H(+) [extracellular] + L-histidine_C6H9N3O2 [extracellular] <-> L-histidine_C6H9N3O2 [cytoplasm]
   Genes: TAT1 [YBR069C] or AGP1 [YCL025C] or HIP1 [YGR191W] or GAP1 [YKR039W]

11. General amino acid permease AGP1 (AGP1_6)
   H(+) [extracellular] + L-isoleucine_C6H13NO2 [extracellular] <-> L-isoleucine_C6H13NO2 [cytoplasm]
   Genes: BAP2 [YBR068C] or TAT1 [YBR069C] or AGP1 [YCL025C] or BAP3 [YDR046C] or GAP1 [YKR039W]

12. General amino acid permease AGP1 (AGP1_7)
   H(+) [extracellular] + L-leucine_C6H13NO2 [extracellular] <-> L-leucine_C6H13NO2 [cytoplasm]
   Genes: BAP2 [YBR068C] or TAT1 [YBR069C] or AGP1 [YCL025C] or BAP3 [YDR046C] or GNP1 [YDR508C] or GAP1 [YKR039W]

13. General amino acid permease AGP1 (AGP1_8)
   H(+) [extracellular] + L-methionine_C5H11NO2S [extracellular] <-> L-methionine_C5H11NO2S [cytoplasm]
   Genes: BAP2 [YBR068C] or AGP1 [YCL025C] or BAP3 [YDR046C] or GNP1 [YDR508C] or MUP1 [YGR055W] or MUP3 [YHL036W] or GAP1 [YKR039W]

14. General amino acid permease AGP1 (AGP1_9)
   H(+) [extracellular] + L-phenylalanine_C9H11NO2 [extracellular] <-> L-phenylalanine_C9H11NO2 [cytoplasm]
   Genes: BAP2 [YBR068C] or AGP1 [YCL025C] or BAP3 [YDR046C] or GAP1 [YKR039W] or TAT2 [YOL020W]

15. General amino acid permease AGP2 (AGP2)
   carnitinium_C7H15NO3 [extracellular] <-> carnitinium_C7H15NO3 [cytoplasm]
   Genes: AGP2 [YBR132C]

16. General amino acid permease AGP3 (AGP3_2)
   H(+) [extracellular] + L-aspartate_C4H7NO4 [extracellular] <-> L-aspartate_C4H7NO4 [cytoplasm]
   Genes: AGP3 [YFL055W] or GAP1 [YKR039W] or DIP5 [YPL265W]

17. Basic amino-acid permease (ALP1)
   H(+) [extracellular] + L-arginine_C6H14N4O2 [extracellular] <-> L-arginine_C6H14N4O2 [cytoplasm]
   Genes: CAN1 [YEL063C] or GAP1 [YKR039W] or ALP1 [YNL270C]

18. ATP-dependent permease AUS1 (AUS1_1)
   ergosterol_C28H44O [extracellular] <-> ergosterol_C28H44O [cytoplasm]
   Genes: PDR11 [YIL013C] or AUS1 [YOR011W]

19. ATP-dependent permease AUS1 (AUS1_2)
   zymosterol_C27H44O [extracellular] <-> zymosterol_C27H44O [cytoplasm]
   Genes: PDR11 [YIL013C] or AUS1 [YOR011W]

20. ATP-dependent permease AUS1 (AUS1_3)
   lanosterol_C30H50O [extracellular] <-> lanosterol_C30H50O [cytoplasm]
   Genes: PDR11 [YIL013C] or AUS1 [YOR011W]

21. ATP-dependent permease AUS1 (AUS1_4)
   4,4-dimethylzymosterol_C29H48O [extracellular] <-> 4,4-dimethylzymosterol_C29H48O [cytoplasm]
   Genes: AUS1 [YOR011W]

22. ATP-dependent permease AUS1 (AUS1_5)
   fecosterol_C28H46O [extracellular] <-> fecosterol_C28H46O [cytoplasm]
   Genes: PDR11 [YIL013C] or AUS1 [YOR011W]

23. ATP-dependent permease AUS1 (AUS1_6)
   episterol_C28H46O [extracellular] <-> episterol_C28H46O [cytoplasm]
   Genes: PDR11 [YIL013C] or AUS1 [YOR011W]

24. ATP-dependent permease AUS1 (AUS1_7)
   5alpha-ergosta-7,22-dien-3beta-ol_C28H46O [extracellular] <-> 5alpha-ergosta-7,22-dien-3beta-ol_C28H46O [cytoplasm]
   Genes: AUS1 [YOR011W]

25. ATP-dependent permease AUS1 (AUS1_8)
   ergosta-5,7,22,24(28)-tetraen-3beta-ol_C28H42O [extracellular] <-> ergosta-5,7,22,24(28)-tetraen-3beta-ol_C28H42O [cytoplasm]
   Genes: AUS1 [YOR011W]

26. Leu/Val/Ile amino-acid permease (BAP2_1)
   H(+) [extracellular] + L-cysteine_C3H7NO2S [extracellular] <-> L-cysteine_C3H7NO2S [cytoplasm]
   Genes: BAP2 [YBR068C] or TAT1 [YBR069C] or BAP3 [YDR046C] or GNP1 [YDR508C] or GAP1 [YKR039W] or TAT2 [YOL020W]

27. Leu/Val/Ile amino-acid permease (BAP2_6)
   H(+) [extracellular] + L-tryptophan_C11H12N2O2 [extracellular] <-> L-tryptophan_C11H12N2O2 [cytoplasm]
   Genes: BAP2 [YBR068C] or TAT1 [YBR069C] or BAP3 [YDR046C] or GAP1 [YKR039W] or TAT2 [YOL020W]

28. 7-keto 8-aminopelargonic acid transporter (BIO5)
   H(+) [extracellular] + biotin_C10H16N2O3S [extracellular] -> biotin_C10H16N2O3S [cytoplasm]
   Genes: BIO5 [YNR056C]

29. H(+)/biotin symporter (VHT1)
   H(+) [extracellular] + biotin_C10H16N2O3S [extracellular] <-> biotin_C10H16N2O3S [cytoplasm]
   Genes: VHT1 [YGR065C]

30. Arginine permease (CAN1_2)
   H(+) [extracellular] + L-ornithine_C5H12N2O2 [extracellular] <-> L-ornithine_C5H12N2O2 [cytoplasm]
   Genes: CAN1 [YEL063C] or GAP1 [YKR039W]

31. Allantoin permease (DAL4)
   allantoin_C4H6N4O3 [extracellular] -> allantoin_C4H6N4O3 [cytoplasm]
   Genes: DAL4 [YIR028W]

32. Allantoate permease (DAL5)
   allantoate_C4H8N4O4 [extracellular] -> allantoate_C4H8N4O4 [cytoplasm]
   Genes: DAL5 [YJR152W]

33. Dicarboxylic amino acid permease (DIP5_5)
   H(+) [extracellular] + glycine_C2H5NO2 [extracellular] <-> glycine_C2H5NO2 [cytoplasm]
   Genes: GAP1 [YKR039W] or TAT2 [YOL020W] or PUT4 [YOR348C] or DIP5 [YPL265W]

34. Urea active transporter (DUR3)
   2 H(+) [extracellular] + urea_CH4N2O [extracellular] <-> urea_CH4N2O [cytoplasm]
   Genes: DUR3 [YHL016C]

35. Purine-cytosine permease FCY2 (FCY2_1)
   H(+) [extracellular] + cytosine_C4H5N3O [extracellular] -> cytosine_C4H5N3O [cytoplasm]
   Genes: FCY2 [YER056C] or FCY21 [YER060W] or FCY22 [YER060W-A] or TPN1 [YGL186C]

36. Purine-cytosine permease FCY2 (FCY2_2)
   H(+) [extracellular] + adenine_C5H5N5 [extracellular] -> adenine_C5H5N5 [cytoplasm]
   Genes: FCY2 [YER056C] or FCY21 [YER060W] or FCY22 [YER060W-A] or TPN1 [YGL186C]

37. Purine-cytosine permease FCY2 (FCY2_3)
   H(+) [extracellular] + guanine_C5H5N5O [extracellular] <-> guanine_C5H5N5O [cytoplasm]
   Genes: FCY2 [YER056C] or FCY21 [YER060W] or FCY22 [YER060W-A] or TPN1 [YGL186C]

38. Pantothenate transporter FEN2 (FEN2)
   (R)-pantothenate_C9H17NO5 [extracellular] + H(+) [extracellular] <-> (R)-pantothenate_C9H17NO5 [cytoplasm]
   Genes: FEN2 [YCR028C]

39. Glycerol uptake/efflux facilitator protein (FPS1)
   glycerol_C3H8O3 [extracellular] <-> glycerol_C3H8O3 [cytoplasm]
   Genes: FPS1 [YLL043W]

40. Uridine permease (FUI1_1)
   H(+) [extracellular] + uridine_C9H12N2O6 [extracellular] -> uridine_C9H12N2O6 [cytoplasm]
   Genes: FUI1 [YBL042C]

41. Uracil permease (FUR4)
   H(+) [extracellular] + uracil_C4H4N2O2 [extracellular] -> uracil_C4H4N2O2 [cytoplasm]
   Genes: FUR4 [YBR021W]

42. Galactose transporter (GAL2_1)
   alpha-D-glucose_C6H12O6 [extracellular] -> alpha-D-glucose_C6H12O6 [cytoplasm]
   Genes: HXT15 [YDL245C] or HXT7 [YDR342C] or HXT6 [YDR343C] or HXT3 [YDR345C] or STL1 [YDR536W] or HXT13 [YEL069C] or HXT10 [YFL011W] or HXT4 [YHR092C] or HXT1 [YHR094C] or HXT5 [YHR096C] or HXT8 [YJL214W] or HXT9 [YJL219W] or HXT16 [YJR158W] or GAL2 [YLR081W] or HXT2 [YMR011W] or HXT17 [YNR072W] or HXT11 [YOL156W]

43. Galactose transporter (GAL2_2)
   D-galactose_C6H12O6 [extracellular] -> D-galactose_C6H12O6 [cytoplasm]
   Genes: STL1 [YDR536W] or HXT10 [YFL011W] or HXT9 [YJL219W] or GAL2 [YLR081W] or HXT14 [YNL318C] or HXT11 [YOL156W]

44. General amino-acid permease GAP1 (GAP1_14)
   H(+) [extracellular] + L-proline_C5H9NO2 [extracellular] <-> L-proline_C5H9NO2 [cytoplasm]
   Genes: GAP1 [YKR039W] or PUT4 [YOR348C]

45. General amino-acid permease GAP1 (GAP1_20)
   H(+) [extracellular] + L-lysine_C6H14N2O2 [extracellular] <-> L-lysine_C6H14N2O2 [cytoplasm]
   Genes: GAP1 [YKR039W] or LYP1 [YNL268W]

46. Glycerophosphoinositol plasma membrane permease (GIT1_1)
   glycerophosphatidylcholine [extracellular] <-> glycerophosphatidylcholine [cytoplasm]
   Genes: GIT1 [YCR098C]

47. Glycerophosphoinositol plasma membrane permease (GIT1_2)
   glycerophosphatidyl-D-myo-inositol [extracellular] <-> glycerophosphatidyl-D-myo-inositol [cytoplasm]
   Genes: GIT1 [YCR098C]

48. Choline transport protein (HNM1)
   H(+) [extracellular] + choline_C5H14NO [extracellular] -> choline_C5H14NO [cytoplasm]
   Genes: HNM1 [YGL077C]

49. Low-affinity glucose transporter HXT1 (HXT1_2)
   D-fructose_C6H12O6 [extracellular] -> D-fructose_C6H12O6 [cytoplasm]
   Genes: HXT15 [YDL245C] or HXT7 [YDR342C] or HXT6 [YDR343C] or HXT3 [YDR345C] or HXT13 [YEL069C] or HXT10 [YFL011W] or HXT4 [YHR092C] or HXT1 [YHR094C] or HXT5 [YHR096C] or HXT8 [YJL214W] or HXT9 [YJL219W] or HXT16 [YJR158W] or HXT2 [YMR011W] or HXT17 [YNR072W] or HXT11 [YOL156W]

50. Low-affinity glucose transporter HXT1 (HXT1_3)
   alpha-D-mannose_C6H12O6 [extracellular] -> alpha-D-mannose_C6H12O6 [cytoplasm]
   Genes: HXT15 [YDL245C] or HXT7 [YDR342C] or HXT6 [YDR343C] or HXT3 [YDR345C] or HXT13 [YEL069C] or HXT10 [YFL011W] or HXT4 [YHR092C] or HXT1 [YHR094C] or HXT5 [YHR096C] or HXT8 [YJL214W] or HXT9 [YJL219W] or HXT16 [YJR158W] or HXT2 [YMR011W] or HXT17 [YNR072W] or HXT11 [YOL156W]

51. Myo-inositol transporter 1 (ITR1)
   H(+) [extracellular] + myo-inositol_C6H12O6 [extracellular] -> myo-inositol_C6H12O6 [cytoplasm]
   Genes: ITR1 [YDR497C] or ITR2 [YOL103W]

52. Carboxylic acid transporter protein homolog (JEN1_1)
   (R)-lactate_C3H6O3 [extracellular] + H(+) [extracellular] <-> (R)-lactate_C3H6O3 [cytoplasm]
   Genes: JEN1 [YKL217W]

53. Carboxylic acid transporter protein homolog (JEN1_2)
   H(+) [extracellular] + pyruvate_C3H4O3 [extracellular] <-> pyruvate_C3H4O3 [cytoplasm]
   Genes: JEN1 [YKL217W]

54. General alpha-glucoside permease (MAL11)
   H(+) [extracellular] + maltose_C12H22O11 [extracellular] -> maltose_C12H22O11 [cytoplasm]
   Genes: MPH2 [YDL247W] or MAL11 [YGR289C] or MPH3 [YJR160C]

55. Maltose permease MAL31 (MAL31)
   H(+) [extracellular] + malate_C4H6O5 [extracellular] <-> malate_C4H6O5 [cytoplasm]
   Genes: MAL31 [YBR298C]

56. a-ketoglutarate/malate translocator, extracellular (U155_)
   2-oxoglutarate_C5H6O5 [cytoplasm] + malate_C4H6O5 [extracellular] <-> malate_C4H6O5 [cytoplasm] + 2-oxoglutarate_C5H6O5 [extracellular]

57. Transport of a-ketoglutarate, extracellular (U213_)
   2-oxoglutarate_C5H6O5 [extracellular] + H(+) [extracellular] <-> 2-oxoglutarate_C5H6O5 [cytoplasm]

58. Ammonium transporter MEP1 (MEP1)
   NH3_H3N [extracellular] <-> NH3_H3N [cytoplasm]
   Genes: ATO3 [YDR384C] or MEP1 [YGR121C] or MEP2 [YNL142W] or MEP3 [YPR138C]

59. S-methylmethionine permease 1 (MMP1)
   H(+) [extracellular] + S-methyl-L-methionine_C6H13NO2S [extracellular] -> S-methyl-L-methionine_C6H13NO2S [cytoplasm]
   Genes: MMP1 [YLL061W]

60. Na(+)/H(+) antiporter (NHA1)
   sodium [extracellular] <-> sodium [cytoplasm] + H(+) [extracellular]
   Genes: NHA1 [YLR138W]

61. Inorganic phosphate transporter (PHO84)
   H(+) [extracellular] + phosphate_H3O4P [extracellular] <-> phosphate_H3O4P [cytoplasm]
   Genes: PHO90 [YJL198W] or PHO84 [YML123C] or PHO91 [YNR013C]

62. Plasma membrane ATPase 1 (PMA1), EC 3.6.3.6
   ATP_C10H16N5O13P3 [cytoplasm] -> ADP_C10H15N5O10P2 [cytoplasm] + phosphate_H3O4P [cytoplasm] + H(+) [extracellular]
   Genes: PMP1 [YCR024C-A] or PMP2 [YEL017C-A] or PMA1 [YGL008C] or PMA2 [YPL036W]

63. Peptide transporter PTR2 (PTR2_1)
   H(+) [extracellular] + dipeptide_C4H6N2O3R2 [extracellular] -> dipeptide_C4H6N2O3R2 [cytoplasm]
   Genes: PTR2 [YKR093W]

64. Peptide transporter PTR2 (PTR2_2)
   H(+) [extracellular] + oligopeptide [extracellular] -> oligopeptide [cytoplasm]
   Genes: PTR2 [YKR093W]

65. Peptide transporter PTR2 (PTR2_3)
   H(+) [extracellular] + peptide [extracellular] -> peptide [cytoplasm]
   Genes: PTR2 [YKR093W]

66. Proline-specific permease (PUT4_4)
   H(+) [extracellular] + gamma-aminobutyrate_C4H9NO2 [extracellular] -> gamma-aminobutyrate_C4H9NO2 [cytoplasm]
   Genes: UGA4 [YDL210W] or PUT4 [YOR348C]

67. S-adenosylmethionine permease SAM3 (SAM3)
   H(+) [extracellular] + S-adenosyl-L-methionine_C15H22N6O5S [extracellular] -> S-adenosyl-L-methionine_C15H22N6O5S [cytoplasm]
   Genes: SAM3 [YPL274W]

68. Sulfate permease 1 (SUL1)
   sulfate_H2O4S [extracellular] -> sulfate_H2O4S [cytoplasm]
   Genes: SUL1 [YBR294W] or VSB1 [YGR125W] or SUL2 [YLR092W]

69. Thiamine transporter (THI7)
   H(+) [extracellular] + thiamin_C12H17N4OS [extracellular] -> thiamin_C12H17N4OS [cytoplasm]
   Genes: THI7 [YLR237W] or NRT1 [YOR071C] or THI72 [YOR192C]

70. Vitamin B6 transporter TPN1 (TPN1)
   pyridoxine_C8H11NO3 [extracellular] -> pyridoxine_C8H11NO3 [cytoplasm]
   Genes: TPN1 [YGL186C]

71. High-affinity potassium transport protein (TRK1)
   H(+) [extracellular] + potassium [extracellular] <-> potassium [cytoplasm]
   Genes: TRK1 [YJL129C]

72. Transport of sucrose, extracellular (U154_)
   H(+) [extracellular] + sucrose_C12H22O11 [extracellular] -> sucrose_C12H22O11 [cytoplasm]

73. Transport of a-methylglucoside, extracellular (U156_)
   methylglucoside_C7H14O6 [extracellular] <-> methylglucoside_C7H14O6 [cytoplasm]

74. Transport of sorbose, extracellular (U157_)
   sorbose_C6H12O6 [extracellular] <-> sorbose_C6H12O6 [cytoplasm]

75. Transport of arabinose (low affinity), extracellular (U158_)
   D-arabinose_C5H10O5 [extracellular] <-> D-arabinose_C5H10O5 [cytoplasm]

76. Transport of fucose, extracellular (U159_)
   H(+) [extracellular] + beta-D-fucose_C6H12O5 [extracellular] <-> beta-D-fucose_C6H12O5 [cytoplasm]

77. Transport of glucitol, extracellular (U161_)
   H(+) [extracellular] + L-glucitol_C6H14O6 [extracellular] -> L-glucitol_C6H14O6 [cytoplasm]

78. Transport of glucosamine, extracellular (U162_)
   H(+) [extracellular] + glucosamine_C6H13NO5 [extracellular] <-> glucosamine_C6H13NO5 [cytoplasm]

79. Transport of mannitol, extracellular (U163_)
   D-mannitol_C6H14O6 [extracellular] + H(+) [extracellular] -> D-mannitol_C6H14O6 [cytoplasm]

80. Transport of melibiose, extracellular (U164_)
   H(+) [extracellular] + melibiose_C12H22O11 [extracellular] -> melibiose_C12H22O11 [cytoplasm]

81. Transport of N-acetylglucosamine, extracellular (U165_)
   H(+) [extracellular] + N-acetyl-D-glucosamine_C8H15NO6 [extracellular] -> N-acetyl-D-glucosamine_C8H15NO6 [cytoplasm]

82. Transport of rhamnose, extracellular (U166_)
   D-rhamnose_C6H12O5 [extracellular] + H(+) [extracellular] -> D-rhamnose_C6H12O5 [cytoplasm]

83. Transport of ribose, extracellular (U167_)
   D-ribose_C5H10O5 [extracellular] + H(+) [extracellular] -> D-ribose_C5H10O5 [cytoplasm]

84. Transport of trehalose, extracellular (U168_)
   H(+) [extracellular] + alpha,alpha-trehalose_C12H22O11 [extracellular] -> alpha,alpha-trehalose_C12H22O11 [cytoplasm]

85. Transport of D-xylose, extracellular (U170_)
   D-xylose_C5H10O5 [extracellular] <-> D-xylose_C5H10O5 [cytoplasm]

86. Transport of putrescine, extracellular (U171_)
   H(+) [extracellular] + putrescine_C4H12N2 [extracellular] -> putrescine_C4H12N2 [cytoplasm]

87. Transport of spermidine, extracellular (U172_)
   H(+) [extracellular] + spermidine_C7H19N3 [extracellular] -> spermidine_C7H19N3 [cytoplasm]
   Genes: AGP2 [YBR132C] or DUR3 [YHL016C] or GAP1 [YKR039W] or TPO1 [YLL028W] or SAM3 [YPL274W] or TPO4 [YOR273C]

88. Transport of nicotinamide mononucleotide, extracellular (U173_)
   H(+) [extracellular] + nicotinamide mononucleotide_C11H15N2O8P [extracellular] -> nicotinamide mononucleotide_C11H15N2O8P [cytoplasm]

89. Transport of adenosine, extracellular (U174_)
   H(+) [extracellular] + adenosine_C10H13N5O4 [extracellular] -> adenosine_C10H13N5O4 [cytoplasm]

90. Transport of guanosine, extracellular (U175_)
   H(+) [extracellular] + guanosine_C10H13N5O5 [extracellular] -> guanosine_C10H13N5O5 [cytoplasm]

91. Transport of cytidine, extracellular (U176_)
   H(+) [extracellular] + cytidine_C9H13N3O5 [extracellular] -> cytidine_C9H13N3O5 [cytoplasm]

92. Transport of inosine, extracellular (U177_)
   H(+) [extracellular] + inosine_C10H12N4O5 [extracellular] -> inosine_C10H12N4O5 [cytoplasm]

93. Transport of xanthosine, extracellular (U178_)
   H(+) [extracellular] + xanthosine_C10H12N4O6 [extracellular] -> xanthosine_C10H12N4O6 [cytoplasm]

94. Transport of thymidine, extracellular (U179_)
   H(+) [extracellular] + thymidine_C10H14N2O5 [extracellular] -> thymidine_C10H14N2O5 [cytoplasm]

95. Transport of deoxyinosine, extracellular (U180_)
   H(+) [extracellular] + deoxyinosine_C10H12N4O4 [extracellular] -> deoxyinosine_C10H12N4O4 [cytoplasm]

96. Transport of deoxyguanosine, extracellular (U181_)
   H(+) [extracellular] + deoxyguanosine_C10H13N5O4 [extracellular] -> deoxyguanosine_C10H13N5O4 [cytoplasm]

97. Transport of deoxyadenosine, extracellular (U182_)
   H(+) [extracellular] + deoxyadenosine_C10H13N5O3 [extracellular] -> deoxyadenosine_C10H13N5O3 [cytoplasm]

98. Transport of deoxycytidine, extracellular (U183_)
   H(+) [extracellular] + deoxycytidine_C9H13N3O4 [extracellular] -> deoxycytidine_C9H13N3O4 [cytoplasm]

99. Transport of deoxyuridine, extracellular (U184_)
   H(+) [extracellular] + deoxyuridine_C9H12N2O5 [extracellular] -> deoxyuridine_C9H12N2O5 [cytoplasm]

100. Transport of hypoxanthine, extracellular (U201_)
   H(+) [extracellular] + hypoxanthine_C5H4N4O [extracellular] <-> hypoxanthine_C5H4N4O [cytoplasm]

101. Transport of xanthine, extracellular (U202_)
   xanthine_C5H4N4O2 [extracellular] <-> xanthine_C5H4N4O2 [cytoplasm]

102. Transport of formate, extracellular (U203_)
   formate_CH2O2 [extracellular] <-> formate_CH2O2 [cytoplasm]

103. Transport of ethanol, extracellular (U204_)
   ethanol_C2H6O [extracellular] <-> ethanol_C2H6O [cytoplasm]

104. Transport of succinate, extracellular (U205_)
   H(+) [extracellular] + succinate_C4H6O4 [extracellular] <-> succinate_C4H6O4 [cytoplasm]

105. Transport of citrate, extracellular (U206_)
   H(+) [extracellular] + citrate_C6H8O7 [extracellular] <-> citrate_C6H8O7 [cytoplasm]

106. Transport of dicarboxylates, extracellular (U207_)
   H(+) [extracellular] + fumarate_C4H4O4 [extracellular] <-> fumarate_C4H4O4 [cytoplasm]

107. Transport of fatty acids, extracellular (U208_)
   myristic acid_C14H28O2 [extracellular] -> myristic acid_C14H28O2 [cytoplasm]

108. Transport of fatty acids, extracellular (U2081_)
   tetradecanoyl-9-ene acid [extracellular] -> tetradecanoyl-9-ene acid [cytoplasm]

109. Transport of fatty acids, extracellular (U209_)
   palmitic acid_C16H32O2 [extracellular] -> palmitic acid_C16H32O2 [cytoplasm]

110. Transport of fatty acids, extracellular (U210_)
   hexadecanoyl-9-ene acid [extracellular] -> hexadecanoyl-9-ene acid [cytoplasm]

111. Transport of fatty acids, extracellular (U211_)
   stearic acid_C18H36O2 [extracellular] -> stearic acid_C18H36O2 [cytoplasm]

112. Transport of fatty acids, extracellular (U212_)
   octadecanoyl-9-ene acid [extracellular] -> oleic acid_C18H34O2 [cytoplasm]

113. ATP drain flux for constant maintanence requirements (U214_)
   ATP_C10H16N5O13P3 -> ADP_C10H15N5O10P2 + phosphate_H3O4P  (cytoplasm)

114. Transport of glyceraldehyde, extracellular (U215_)
   glycolaldehyde_C2H4O2 [extracellular] <-> glycolaldehyde_C2H4O2 [cytoplasm]

115. Transport of acetaldehyde, extracellular (U216_)
   acetaldehyde_C2H4O [extracellular] <-> acetaldehyde_C2H4O [cytoplasm]

116. Transport of methane, extracellular (U217_)
   methane_CH4 [extracellular] <-> methane_CH4 [cytoplasm]

117. Transport of adenosine 3',5'-bisphosphate, extracellular (U218_)
   adenosine 3',5'-bisphosphate_C10H15N5O10P2 [extracellular] <-> adenosine 3',5'-bisphosphate_C10H15N5O10P2 [cytoplasm]

118. Transport of dTTP, extracellular (U219_)
   dTTP_C10H17N2O14P3 [extracellular] <-> dTTP_C10H17N2O14P3 [cytoplasm]

119. Transport of thymine, extracellular (U220_)
   thymine_C5H6N2O2 [extracellular] <-> thymine_C5H6N2O2 [cytoplasm] + H(+) [extracellular]

120. Transport of D-glucosamine 6-phosphate, extracellular (U221_)
   D-glucosamine 6-phosphate_C6H14NO8P [extracellular] <-> D-glucosamine 6-phosphate_C6H14NO8P [cytoplasm]

121. Transport of 8-amino-7-oxononanoate, extracellular (U222_)
   8-amino-7-oxononanoate_C9H17NO3 [extracellular] + H(+) [extracellular] <-> 8-amino-7-oxononanoate_C9H17NO3 [cytoplasm]

122. Transport of 7,8-diaminononanoate, extracellular (U223_)
   7,8-diaminononanoate_C9H20N2O2 [extracellular] + H(+) [extracellular] <-> 7,8-diaminononanoate_C9H20N2O2 [cytoplasm]

123. Transport of oxidized glutathione, extracellular (U224_)
   oxidized glutathione_C20H32N6O12S2 [extracellular] -> oxidized glutathione_C20H32N6O12S2 [cytoplasm]

124. Transport of spermine, extracellular (U225_)
   spermine_C10H26N4 [extracellular] -> spermine_C10H26N4 [cytoplasm]

125. Transport of pimelic acid, extracellular (U226_)
   pimelic acid_C7H12O4 [extracellular] -> pimelic acid_C7H12O4 [cytoplasm]

126. Transport of oxygen, extracellular (U227_)
   oxygen [extracellular] <-> oxygen [cytoplasm]

127. Transport of carbon dioxide, extracellular (U228_)
   CO2_CO2 [extracellular] <-> CO2_CO2 [cytoplasm]

128. Transport of riboflavin, extracellular (U229_)
   H(+) [extracellular] + riboflavin_C17H20N4O6 [extracellular] -> riboflavin_C17H20N4O6 [cytoplasm]

129. Fatty acid permease (Uc10_)
   decanoic acid_C10H20O2 [extracellular] -> decanoic acid_C10H20O2 [cytoplasm]

130. Fatty acid permease (Uc12_)
   lauric acid_C12H24O2 [extracellular] -> lauric acid_C12H24O2 [cytoplasm]

131. Fatty acid permease (Uc24_)
   C24 acid [extracellular] -> C24 acid [cytoplasm]

132. Fatty acid permease (Uc26_)
   C26 acid [extracellular] -> C26 acid [cytoplasm]

133. GABA-specific permease (UGA4_2)
   5-aminolevulinate_C5H9NO3 [extracellular] + H(+) [extracellular] -> 5-aminolevulinate_C5H9NO3 [cytoplasm]
   Genes: UGA4 [YDL210W]